Alanine, aspartate and glutamate metabolism in Eubacterium coprostanoligenes
Subsystem of 290054.0 (lanl/friendlyNets), a genome-scale metabolic model of Eubacterium coprostanoligenes. It holds 12 reactions and 18 genes.
The model file names no subsystems; reactions are grouped by the subsystem or pathway that their identifiers have in BiGG, VMH, KEGG or MetaCyc, so a group may be only a fragment of its pathway.

1. L-Aspartic acid:oxygen oxidoreductase (deaminating) (rxn00262_c0), EC 1.4.3.16, 1.4.3.2
   O2 + H2O + L-Aspartate -> NH3 + H2O2 + Oxaloacetate  (cytosol)
   Genes: MCI6254014.1 or MCI6254516.1

2. L-Aspartate:2-oxoglutarate aminotransferase (rxn00260_c0), EC 2.6.1.1
   2-Oxoglutarate + L-Aspartate <-> L-Glutamate + Oxaloacetate  (cytosol)
   Genes: MCI6253207.1 or MCI6254619.1 or MCI6254206.1

3. L-glutamine:D-fructose-6-phosphate isomerase (deaminating) (rxn00555_c0), EC 2.6.1.16
   L-Glutamine + D-fructose-6-phosphate <-> L-Glutamate + D-Glucosamine phosphate  (cytosol)
   Genes: MCI6253199.1

4. L-Glutamate:ammonia ligase (ADP-forming) (rxn00187_c0), EC 6.3.1.2
   ATP + NH3 + L-Glutamate -> ADP + Phosphate + L-Glutamine + H+  (cytosol)
   Genes: MCI6253887.1 or MCI6254342.1

5. L-aspartate:L-glutamine amido-ligase (AMP-forming) (rxn00416_c0), EC 6.3.5.4
   L-Glutamine + H2O + ATP + L-Aspartate -> L-Asparagine + PPi + AMP + L-Glutamate + 2 H+  (cytosol)
   Genes: MCI6253312.1

6. L-Glutamate:NADP+ oxidoreductase (deaminating) (rxn00184_c0), EC 1.4.1.3, 1.4.1.4
   H2O + NADP + L-Glutamate <-> NADPH + NH3 + 2-Oxoglutarate + H+  (cytosol)
   Genes: MCI6254547.1 or MCI6254407.1 or MCI6253890.1

7. L-Glutamate:NADP+ oxidoreductase (transaminating) (rxn00085_c0), EC 1.4.1.13
   NADP + 2 L-Glutamate <-> NADPH + 2-Oxoglutarate + L-Glutamine + H+  (cytosol)
   Genes: MCI6253890.1

8. L-Glutamine amidohydrolase (rxn00189_c0), EC 3.5.1.2, 3.5.1.38, 6.3.5.4
   H2O + L-Glutamine -> NH3 + L-Glutamate  (cytosol)
   Genes: MCI6253232.1 or MCI6254093.1 or MCI6253231.1

9. L-glutamine:D-fructose-6-phosphate isomerase (deaminating) (rxn15064_c0), EC 2.6.1.16
   6-O-phosphonato-beta-D-fructofuranose + L-Glutamine -> L-Glutamate + D-Glucosamine phosphate  (cytosol)

10. Carbon-dioxide:ammonia ligase (ADP-forming,carbamate-phosphorylating) (rxn00113_c0), EC 6.3.4.16, 6.3.4.16-
   H2O + 2 ATP + CO2 + NH3 -> Carbamoylphosphate + 2 ADP + Phosphate + 3 H+  (cytosol)
   Genes: MCI6254399.1

11. L-Citrulline:L-aspartate ligase (AMP-forming) (rxn01434_c0), EC 6.3.4.5
   Citrulline + ATP + L-Aspartate -> PPi + AMP + 2 H+ + L-Argininosuccinate  (cytosol)
   Genes: MCI6254361.1

12. 2-(Nomega-L-arginino)succinate arginine-lyase (fumarate-forming) (rxn00802_c0), EC 4.3.2.1
   L-Argininosuccinate <-> L-Arginine + Fumarate  (cytosol)
   Genes: MCI6254360.1

Genes: MCI6254014.1, MCI6254516.1, MCI6253312.1, MCI6254360.1, MCI6253199.1, MCI6253887.1, MCI6254342.1, MCI6254399.1, MCI6253232.1, MCI6254093.1, MCI6253231.1, MCI6254547.1, MCI6254407.1, MCI6253890.1, MCI6253207.1, MCI6254619.1, MCI6254206.1, MCI6254361.1